Organism: Homo sapiens
Category: Metabolite Pathway / Metabolic

## Summary
A triglyceride (TG, triacylglycerol, TAG, or triacylglyceride) is an ester derived from glycerol and three fatty acids. Triglycerides are the main constituents of body fat in humans and other animals, as well as vegetable fat. They are also present in the blood to enable the bidirectional transference of adipose fat and blood glucose from the liver, and are a major component of human skin oils. (Wikipedia) De novo biosynthesis of triglycerides is also known as the phosphatidic acid pathway, and it is mainly associated with the liver and adipose tissue. All membrane-localized enzymes are coloured dark green in the image. First, dihydroxyacetone phosphate (or glycerone phosphate) from glycolysis is used by the cytosolic enzyme glycerol-3-phosphate dehydrogenase [NAD(+)] to synthesize sn-glycerol 3-phosphate. Second, the mitochondrial outer membrane enzyme glycerol-3-phosphate acyltransferase esterifies an acyl-group to the sn-1 position of sn-glycerol 3-phosphate to form 1-acyl-sn-glycerol 3-phosphate (lysophosphatidic acid or LPA). The next three steps are localized to the endoplasmic reticulum membrane. The enzyme 1-acyl-sn-glycerol-3-phosphate acyltransferase converts LPA into phosphatidic acid (1,2-diacyl-sn-glycerol 3-phosphate) by esterifying an acyl-group to the sn-2 position of the glycerol backbone. Next, magnesium-dependent phosphatidate phosphatase catalyzes the conversion of phosphatidic acid into diacylglycerol. Last, the enzyme diacylglycerol O-acyltransferase synthesizes triacylglycerol from diacylglycerol and a fatty acyl-CoA.

## Reactions
1. NADH + Dihydroxyacetone phosphate + Hydrogen Ion => NAD + Glycerol 3-phosphate; catalysed by Glycerol-3-phosphate dehydrogenase [NAD(+)], cytoplasmic (GPD1)
2. Palmitoleyl-CoA + Glycerol 3-phosphate => Coenzyme A + LPA(16:1(9Z)/0:0); catalysed by Glycerol-3-phosphate acyltransferase 1, mitochondrial (GPAM)
3. Nervonoyl-CoA + LPA(16:1(9Z)/0:0) => Coenzyme A + PA(16:1(9Z)/24:1(15Z)); catalysed by 1-acyl-sn-glycerol-3-phosphate acyltransferase alpha (AGPAT1)
4. Water + PA(16:1(9Z)/24:1(15Z)) => DG(16:1(9Z)/24:1(15Z)/0:0) + Phosphate; catalysed by Phosphatidate phosphatase LPIN1 (LPIN1)
5. DG(16:1(9Z)/24:1(15Z)/0:0) + Adrenoyl-CoA => Coenzyme A + TG(16:1(9Z)/24:1(15Z)/22:4(7Z,10Z,13Z,16Z)); catalysed by Diacylglycerol O-acyltransferase 1 (DGAT1)

## Linked pathways
Glycolysis via Dihydroxyacetone phosphate

## Proteins
Glycerol-3-phosphate acyltransferase 1, mitochondrial (GPAM, Q9HCL2); Glycerol-3-phosphate dehydrogenase [NAD(+)], cytoplasmic (GPD1, P21695); 1-acyl-sn-glycerol-3-phosphate acyltransferase alpha (AGPAT1, Q99943); Diacylglycerol O-acyltransferase 1 (DGAT1, O75907); Phosphatidate phosphatase LPIN1 (LPIN1, Q14693)

## Metabolites
Adrenoyl-CoA; Coenzyme A; DG(16:1(9Z)/24:1(15Z)/0:0); Dihydroxyacetone phosphate; Glycerol 3-phosphate; Hydrogen Ion; LPA(16:1(9Z)/0:0); NAD; NADH; Nervonoyl-CoA; PA(16:1(9Z)/24:1(15Z)); Palmitoleyl-CoA; Phosphate; TG(16:1(9Z)/24:1(15Z)/22:4(7Z,10Z,13Z,16Z)); Water

## References
PMID 18238778, PMID 21873652, PMID 16214399, PMID 8944226, PMID 24549054, PMID 7772607, PMID 14702039, PMID 17974005

Pathway: De Novo Triacylglycerol Biosynthesis TG(16:1(9Z)/24:1(15Z)/22:4(7Z,10Z,13Z,16Z)) (SMP0021433, PW022308)